L_lactis_3A (DriesClose/Validation-PaRMMoSaHN): palmitoleate biosynthesis III (cyanobacteria)
Organism: an organism or community that the file does not name
17 reactions and 1 gene.

1. Acyl-CoA:2-acyl-sn-glycerol-3-phosphate O-acyltransferase, EC 2.3.1.51
   Acyl-CoA + 2-Acyl-sn-glycerol 3-phosphate → H+ + CoA + 1,2-diacyl-sn-glycerol 3-phosphate  (cytosol)
   Genes: EABAIN_00450

2. 1-tetradecanoyl-sn-glycerol 3-phosphate O-acyltransferase (n-C12:0), EC 2.3.1.51
   H+ + Dodecanoyl-ACP + 1-dodecanoyl-sn-glycerol 3-phosphate → ACP + 1,2-didodecanoyl-sn-glycerol 3-phosphate  (cytosol)
   Genes: EABAIN_00450

3. 1-tetradecanoyl-sn-glycerol 3-phosphate O-acyltransferase (n-C14:0), EC 2.3.1.51
   H+ + Myristoyl-ACP + 1-tetradecanoyl-sn-glycerol 3-phosphate ⇌ ACP + 1,2-ditetradecanoyl-sn-glycerol 3-phosphate  (cytosol)
   Genes: EABAIN_00450

4. 1-tetradec-7-enoyl-sn-glycerol 3-phosphate O-acyltransferase (n-C14:1), EC 2.3.1.51
   Tetradecenoyl-ACP + 1-tetradec-7-enoyl-sn-glycerol 3-phosphate → ACP + 1,2-ditetradec-7-enoyl-sn-glycerol 3-phosphate  (cytosol)
   Genes: EABAIN_00450

5. 1-hexadecanoyl-sn-glycerol 3-phosphate O-acyltransferase (n-C16:0), EC 2.3.1.51
   Palmitoyl-ACP + 1-hexadecanoyl-sn-glycerol 3-phosphate → ACP + 1,2-dihexadecanoyl-sn-glycerol 3-phosphate  (cytosol)
   Genes: EABAIN_00450

6. 1-hexadec-7-enoyl-sn-glycerol 3-phosphate O-acyltransferase (n-C16:1), EC 2.3.1.51
   Hexadecenoyl-ACP + 1-hexadec-9-enoyl-sn-glycerol 3-phosphate → ACP + 1,2-dihexadec-9-enoyl-sn-glycerol 3-phosphate  (cytosol)
   Genes: EABAIN_00450

7. 1-octadecanoyl-sn-glycerol 3-phosphate O-acyltransferase (n-C18:0), EC 2.3.1.51
   H+ + Octadecanoyl-ACP + 1-octadecanoyl-sn-glycerol 3-phosphate → ACP + 1,2-dioctadecanoyl-sn-glycerol 3-phosphate  (cytosol)
   Genes: EABAIN_00450

8. 1-octadec-7-enoyl-sn-glycerol 3-phosphate O-acyltransferase (n-C18:1), EC 2.3.1.51
   Octadecenoyl-ACP + 1-octadec-11-enoyl-sn-glycerol 3-phosphate → ACP + 1,2-dioctadec-11-enoyl-sn-glycerol 3-phosphate  (cytosol)
   Genes: EABAIN_00450

9. palmitoyl-1-acylglycerol-3-phosphate O-acyltransferase, EC 2.3.1.51
   Palmitoyl-CoA + 1-hexadecanoyl-sn-glycerol 3-phosphate → CoA + 1,2-dihexadecanoyl-sn-glycerol 3-phosphate  (cytosol)
   Genes: EABAIN_00450

10. myristoyl-1-acylglycerol-3-phosphate O-acyltransferase, EC 2.3.1.51
   H+ + Myristoyl-CoA + 1-tetradecanoyl-sn-glycerol 3-phosphate → CoA + 1,2-ditetradecanoyl-sn-glycerol 3-phosphate  (cytosol)
   Genes: EABAIN_00450

11. stearoyl-1-acylglycerol-3-phosphate O-acyltransferase, EC 2.3.1.51
   H+ + strcoa + 1-octadecanoyl-sn-glycerol 3-phosphate → CoA + 1,2-dioctadecanoyl-sn-glycerol 3-phosphate  (cytosol)
   Genes: EABAIN_00450

12. isoheptadecanoyl-1-acylglycerol-3-phosphate O-acyltransferase, EC 2.3.1.51
   fa11coa + 1-isoheptadecanoyl-sn-glycerol 3-phosphate → H+ + CoA + 1,2-diisoheptadecanoyl-sn-glycerol 3-phosphate  (cytosol)
   Genes: EABAIN_00450

13. anteisoheptadecanoyl-1-acylglycerol-3-phosphate O-acyltransferase, EC 2.3.1.51
   fa12coa + 1-anteisoheptadecanoyl-sn-glycerol 3-phosphate → H+ + CoA + 1,2-dianteisoheptadecanoyl-sn-glycerol 3-phosphate  (cytosol)
   Genes: EABAIN_00450

14. isotetradecanoyl-1-acylglycerol-3-phosphate O-acyltransferase, EC 2.3.1.51
   fa1coa + 1-isotetradecanoyl-sn-glycerol 3-phosphate → H+ + CoA + 1,2-diisotetradecanoyl-sn-glycerol 3-phosphate  (cytosol)
   Genes: EABAIN_00450

15. isopentadecanoyl-1-acylglycerol-3-phosphate O-acyltransferase, EC 2.3.1.51
   fa3coa + 1-isopentadecanoyl-sn-glycerol 3-phosphate → H+ + CoA + 1,2-diisopentadecanoyl-sn-glycerol 3-phosphate  (cytosol)
   Genes: EABAIN_00450

16. anteisopentadecanoyl-1-acylglycerol-3-phosphate O-acyltransferase, EC 2.3.1.51
   fa4coa + 1-anteisopentadecanoyl-sn-glycerol 3-phosphate → H+ + CoA + 1,2-dianteisopentadecanoyl-sn-glycerol 3-phosphate  (cytosol)
   Genes: EABAIN_00450

17. isohexadecanoyl-1-acylglycerol-3-phosphate O-acyltransferase, EC 2.3.1.51
   fa6coa + 1-isohexadecanoyl-sn-glycerol 3-phosphate → H+ + CoA + 1,2-diisohexadecanoyl-sn-glycerol 3-phosphate  (cytosol)
   Genes: EABAIN_00450